halo_metacycmodel_50 (Halo-GEM): L-arginine biosynthesis II (acetyl cycle)
Organism: an organism that the file does not name
7 reactions and 11 genes.

1. acetylornithine aminotransferase;acetylornithine transaminase;N-acetylornithine aminotransferase (ACETYLORNTRANSAM-RXN), EC 2.6.1.11
   2-oxoglutarate + N-acetyl-L-ornithine <=> N-acetyl-L-glutamate 5-semialdehyde + L-glutamate  (system)
   Genes: g0851 or g1461 or g1605

2. acetylglutamate synthase;N-acetylglutamate synthase;L-glutamate N-acetyltransferase (N-ACETYLTRANSFER-RXN), EC 2.3.1.1
   acetyl-CoA + L-glutamate <=> N-acetyl-L-glutamate + CoA + H+  (system)
   Genes: g2730

3. acetylglutamate kinase (ACETYLGLUTKIN-RXN), EC 2.7.2.8
   N-acetyl-L-glutamate + ATP <=> ADP + N-acetylglutamyl-phosphate  (system)
   Genes: g2439

4. carbamoyl phosphate synthase;carbamoyl-phosphate synthetase;carbamoyl phosphate synthetase;glutamine-dependent carbamoyl-phosphate synthase;carbamoyl-phosphate synthase (glutamine-hydrolysing) (CARBPSYN-RXN), EC 6.3.5.5
   2 ATP + L-glutamine + hydrogencarbonate + H2O => 2 ADP + carbamoyl phosphate + L-glutamate + 2 H+ + phosphate  (system)
   Genes: g1968 or g2282 or g2283

5. L-ornithine carbamoyltransferase;ornithine carbamoyltransferase, catabolic (ORNCARBAMTRANSFER-RXN), EC 2.1.3.3
   carbamoyl phosphate + L-ornithine <=> L-citrulline + H+ + phosphate  (system)
   Genes: g3244

6. arginosuccinate synthetase;argininosuccinate synthase (ARGSUCCINSYN-RXN), EC 6.3.4.5
   ATP + L-aspartate + L-citrulline => AMP + L-arginino-succinate + diphosphate + H+  (system)
   Genes: g0072

7. argininosuccinate lyase;argininosuccinase (ARGSUCCINLYA-RXN), EC 4.3.2.1
   L-arginino-succinate <=> L-arginine + fumarate  (system)
   Genes: g1809